One subsystem of AGORA2 Streptococcus agalactiae BSU447, a genome-scale metabolic model of Streptococcus agalactiae BSU447, version 2.01: 18 reactions and 25 genes.

1. 1-Pyrroline-4-hydroxy-2-carboxylate aminohydrolase (decyclizing), EC 3.5.4.22
   1-Pyrroline-4-hydroxy-2-carboxylate + H2O + H+ ⇌ 2,5-Dioxopentanoate + Ammonium  (cytosol)
   Genes: SAG0096_RS116800
   MetaNetX MNXR93752

2. 5-deoxyadenosine nuclosidase
   5-Deoxyadenosine + H2O → 5-deoxyribose + Adenine  (cytosol)

3. Adenosylmethionine Decarboxylase, EC 4.1.1.50
   S-Adenosyl-L-methionine + H+ → S-Adenosylmethioninamine + CO2  (cytosol)
   Rhea 15984; KEGG R00178; MetaNetX MNXR95455

4. L-Arginine:glycine amidinotransferase
   4-Aminobutanoate + L-arginine ⇌ 4-Guanidinobutanoate + Ornithine  (cytosol)
   Genes: fsa or SAG0096_RS112560 or SAG0096_RS116200

5. ornithine transaminase, EC 2.6.1.13
   2-Oxoglutarate + Ornithine → L-Glutamate 5-semialdehyde + L-glutamate  (cytosol)
   MetaNetX MNXR32050

6. glutamate 5-kinase, EC 2.7.2.11
   ATP + L-glutamate → ADP + L-Glutamate 5-phosphate  (cytosol)
   Genes: 1105280.3.1070.peg
   MetaNetX MNXR32778

7. Arginine deiminase, EC 3.5.3.6
   L-arginine + H2O → L-citrulline + Ammonium  (cytosol)
   Genes: (WP_000194841.1 or SAG0096_RS120070) or (WP_000194841.1 or SAG0096_RS120070)
   MetaNetX MNXR81722

8. Carbamate kinase, EC 2.7.2.2
   ATP + CO2 + Ammonium ⇌ ADP + Carbamoyl phosphate + 2 H+  (cytosol)
   Genes: SAG0096_RS120085 or SAG0096_RS119885 or WP_000237848.1 or arcC
   MetaNetX MNXR81878

9. N-acetylornithine carbamoyltransferase, EC 2.1.3.9
   N(2)-acetyl-L-ornithine + Carbamoyl phosphate → N-Acetyl-L-citrulline + phosphate  (cytosol)
   Genes: SAG0096_RS116460 or QOR44_RS01285 or tkt or QOR44_RS01290
   MetaNetX MNXR8742

10. Creatinine iminohydrolase
   creatinine + H2O + H+ ⇌ N-Methylhydantoin + Ammonium  (cytosol)
   Genes: SAG0096_RS116810

11. L-Erythro-4-Hydroxyglutamate:2-Oxoglutarate Aminotransferase, EC 2.6.1.1
   2-Oxoglutarate + erythro-4-hydroxy-L-glutamate(1-) → 4-hydroxy-2-oxoglutarate(2-) + L-glutamate  (cytosol)
   Genes: SAG0096_RS121110 or QOR44_RS02875
   MetaNetX MNXR33771

12. 2-dehydro-3-deoxy-phosphogluconate aldolase, EC 4.1.2.14
   4-hydroxy-2-oxoglutarate(2-) ⇌ glyoxylate + Pyruvate  (cytosol)
   Genes: ((SAG0096_RS112785 or SAG0096_RS116575) and (SAG0096_RS112785 or SAG0096_RS116575)) or (SAG0096_RS116575 or SAG0096_RS112785)
   MetaNetX MNXR1487

13. gamma-glutamyl-gamma aminobutyric acid dehydrogenase, EC 1.2.1.-
   gamma-glutamyl-gamma-butyraldehyde + H2O + NADP+ ⇌ gamma-glutamyl-gamma aminobutyric acid + 2 H+ + NADPH  (cytosol)
   Genes: WP_000542446.1 or SAG0096_RS120950
   MetaNetX MNXR2598

14. Gamma-glutamyl-gamma aminobutyric acid dehydrogenase, NAD, EC 1.2.1.-
   gamma-glutamyl-gamma-butyraldehyde + H2O + NAD+ ⇌ gamma-glutamyl-gamma aminobutyric acid + 2 H+ + NADH  (cytosol)
   Genes: WP_000542446.1 or SAG0096_RS120950
   MetaNetX MNXR85589

15. methylthioadenosine nucleosidase, EC 3.2.2.16
   5-Methylthioadenosine + H2O → 5-Methylthio-D-ribose + Adenine  (cytosol)
   Genes: SAG0096_RS119440 and SAG0096_RS119440
   MetaNetX MNXR3638

16. L-ProlineNADP+ 5-oxidoreductase, EC 1.5.1.2
   NADP+ + L-proline ⇌ 1-Pyrroline-5-carboxylate + 2 H+ + NADPH  (cytosol)
   Genes: WP_001865901.1 or SAG0096_RS113480
   MetaNetX MNXR7299

17. L-ProlineNAD+ 5-Oxidoreductase, EC 1.5.1.2, 1.5.99.8
   NAD+ + L-proline → 1-Pyrroline-5-carboxylate + 2 H+ + NADH  (cytosol)
   Genes: WP_001865901.1 or SAG0096_RS113480
   Rhea 14108; KEGG R01248; MetaNetX MNXR102303

18. Succinylarginine dihydrolase, EC 2.6.1.69
   2 H2O + 2 H+ + N2-Succinyl-L-arginine → CO2 + 2 Ammonium + N2-Succinyl-L-ornithine  (cytosol)
   Genes: SAG0096_RS120070 or WP_000194841.1
   MetaNetX MNXR84149

Genes: SAG0096_RS116800, SAG0096_RS116460, QOR44_RS01285, tkt, QOR44_RS01290, fsa, SAG0096_RS112560, SAG0096_RS116200, WP_000194841.1, SAG0096_RS120070, SAG0096_RS120085, SAG0096_RS119885, WP_000237848.1, arcC, SAG0096_RS116810, SAG0096_RS112785, SAG0096_RS116575, SAG0096_RS121110, QOR44_RS02875, WP_000542446.1, SAG0096_RS120950, 1105280.3.1070.peg, SAG0096_RS119440, WP_001865901.1, SAG0096_RS113480

Subsystem: Arginine and proline metabolism